One subsystem of ecModel_batch (SysBioChalmers/EnzymeConstrained_humanModels), a genome-scale metabolic model of Homo sapiens: 421 reactions and 131 genes (part 1 of 2).

- ATP [mitochondria] + H2O [mitochondria] + 6.6934e-07 prot_Q9BY32 [extracellular] → AMP [mitochondria] + H+ [mitochondria] + PPi [mitochondria]. (No1), encoded by ITPA.
- ADP + H2O + 3.5935e-06 prot_O75355 → AMP + H+ + Pi in the extracellular. (No1), encoded by ENTPD3.
- ATP [cytosol] + thymidine [cytosol] + 9.8503e-07 prot_P04183 [extracellular] → ADP [cytosol] + dTMP [cytosol] + H+ [cytosol]. (No1), encoded by TK1.
- H2O + UTP + 2.6864e-06 prot_O75355 → H+ + Pi + UDP in the extracellular. (No1), encoded by ENTPD3.
- adenosine + ATP → pmet_HMR_4083 in the mitochondria. (arm), encoded by ADK or DCK.
- 0.00055556 prot_P55263 [extracellular] + pmet_HMR_4083 [mitochondria] → ADP [mitochondria] + AMP [mitochondria] + H+ [mitochondria]. (No1), encoded by ADK.
- 0.00069444 prot_P27707 [extracellular] + pmet_HMR_4083 [mitochondria] → ADP [mitochondria] + AMP [mitochondria] + H+ [mitochondria]. (No2), encoded by DCK.
- GTP + H2O → pmet_HMR_4136 in the extracellular. (arm), encoded by DNM2 or DNM1L or EEF1A2 or DNM1 or EFL1 or EEF1A1 or GFM2 or EEF2 or ENTPD3 or GFM1 or CANT1 or TUFM or ENTPD5 or ENTPD4 or ENTPD6.
- pmet_HMR_4136 + 0.00015873 prot_P50570 → GDP + H+ + Pi in the extracellular. (No1), encoded by DNM2.
- pmet_HMR_4136 + 0.00015873 prot_O00429 → GDP + H+ + Pi in the extracellular. (No2), encoded by DNM1L.
- pmet_HMR_4136 + 0.00015873 prot_Q05639 → GDP + H+ + Pi in the extracellular. (No3), encoded by EEF1A2.
- pmet_HMR_4136 + 0.00015873 prot_Q05193 → GDP + H+ + Pi in the extracellular. (No4), encoded by DNM1.
- pmet_HMR_4136 + 0.00015873 prot_Q7Z2Z2 → GDP + H+ + Pi in the extracellular. (No5), encoded by EFL1.
- pmet_HMR_4136 + 0.00015873 prot_P68104 → GDP + H+ + Pi in the extracellular. (No6), encoded by EEF1A1.
- pmet_HMR_4136 + 0.00015873 prot_Q969S9 → GDP + H+ + Pi in the extracellular. (No7), encoded by GFM2.
- pmet_HMR_4136 + 0.00015873 prot_P13639 → GDP + H+ + Pi in the extracellular. (No8), encoded by EEF2.
- 3.4336e-06 prot_O75355 + pmet_HMR_4136 → GDP + H+ + Pi in the extracellular. (No9), encoded by ENTPD3.
- pmet_HMR_4136 + 0.00015873 prot_Q96RP9 → GDP + H+ + Pi in the extracellular. (No10), encoded by GFM1.
- 1.1671e-06 prot_Q8WVQ1 + pmet_HMR_4136 → GDP + H+ + Pi in the extracellular. (No11), encoded by CANT1.
- pmet_HMR_4136 + 0.00015873 prot_P49411 → GDP + H+ + Pi in the extracellular. (No12), encoded by TUFM.
- 7.2527e-08 prot_O75356 + pmet_HMR_4136 → GDP + H+ + Pi in the extracellular. (No13), encoded by ENTPD5.
- 1.1671e-06 prot_Q9Y227 + pmet_HMR_4136 → GDP + H+ + Pi in the extracellular. (No14), encoded by ENTPD4.
- 1.1671e-06 prot_O75354 + pmet_HMR_4136 → GDP + H+ + Pi in the extracellular. (No15), encoded by ENTPD6.
- ATP + cytidine → pmet_HMR_4180 in the cytosol. (arm), encoded by UCK1 or UCK2 or UCKL1.
- 8.6806e-05 prot_Q9HA47 [extracellular] + pmet_HMR_4180 [cytosol] → ADP [cytosol] + CMP [cytosol] + H+ [cytosol]. (No1), encoded by UCK1.
- 8.6806e-05 prot_Q9BZX2 [extracellular] + pmet_HMR_4180 [cytosol] → ADP [cytosol] + CMP [cytosol] + H+ [cytosol]. (No2), encoded by UCK2.
- 8.6806e-05 prot_Q9NWZ5 [extracellular] + pmet_HMR_4180 [cytosol] → ADP [cytosol] + CMP [cytosol] + H+ [cytosol]. (No3), encoded by UCKL1.
- ATP + H+ + sulfate → pmet_HMR_4185 in the cytosol. (arm), encoded by PAPSS1 or PAPSS2.
- pmet_HMR_4185 [cytosol] + 6.3131e-05 prot_O43252 [extracellular] → adenylyl sulfate [cytosol] + PPi [cytosol]. (No1), encoded by PAPSS1.
- adenylyl sulfate + ATP → pmet_HMR_4186 in the cytosol. (arm), encoded by PAPSS1 or PAPSS2.
- 6.3131e-05 prot_O43252 [extracellular] + pmet_HMR_4186 [cytosol] → ADP [cytosol] + H+ [cytosol] + PAPS [cytosol]. (No1), encoded by PAPSS1.
- 6.3131e-05 prot_O95340 [extracellular] + pmet_HMR_4186 [cytosol] → ADP [cytosol] + H+ [cytosol] + PAPS [cytosol]. (No2), encoded by PAPSS2.
- pmet_HMR_4185 [cytosol] + 6.3131e-05 prot_O95340 [extracellular] → adenylyl sulfate [cytosol] + PPi [cytosol]. (No2), encoded by PAPSS2.
- H2O + IDP → pmet_HMR_4342 in the extracellular. (arm), encoded by ENTPD3 or CANT1 or ENTPD5 or ENTPD4 or ENTPD6.
- 3.4766e-06 prot_O75355 + pmet_HMR_4342 → H+ + IMP + Pi in the extracellular. (No1), encoded by ENTPD3.
- 1.1671e-06 prot_Q8WVQ1 + pmet_HMR_4342 → H+ + IMP + Pi in the extracellular. (No2), encoded by CANT1.
- 7.2527e-08 prot_O75356 + pmet_HMR_4342 → H+ + IMP + Pi in the extracellular. (No3), encoded by ENTPD5.
- 1.1671e-06 prot_Q9Y227 + pmet_HMR_4342 → H+ + IMP + Pi in the extracellular. (No4), encoded by ENTPD4.
- 1.1671e-06 prot_O75354 + pmet_HMR_4342 → H+ + IMP + Pi in the extracellular. (No5), encoded by ENTPD6.
- ATP [mitochondria] + thymidine [mitochondria] + 9.8503e-07 prot_O00142 [extracellular] → ADP [mitochondria] + dTMP [mitochondria] + H+ [mitochondria]. (No1), encoded by TK2.
- ATP [mitochondria] + deoxyguanosine [mitochondria] + 9.2593e-05 prot_Q16854 [extracellular] → ADP [mitochondria] + dGMP [mitochondria] + H+ [mitochondria]. (No1), encoded by DGUOK.
- ATP [cytosol] + deoxyadenosine [cytosol] + 1.5432e-06 prot_P00813 [extracellular] → ADP [cytosol] + dAMP [cytosol] + H+ [cytosol]. (No1), encoded by ADA.
- dAMP [cytosol] + dATP [cytosol] + 3.1584e-07 prot_Q9Y6K8 [extracellular] → 2 dADP [cytosol]. (reversible) (No1), encoded by AK5.
- 2 dADP [cytosol] + 3.1584e-07 prot_Q9Y6K8 [extracellular] → dAMP [cytosol] + dATP [cytosol]. (No1), encoded by AK5.
- 0.3 dATP + 0.2 dCTP + 0.2 dGTP + 0.3 dTTP → pmet_HMR_7160 in the cytosol. (arm), encoded by (POLE4 and POLE3) or (POLD1 and POLD3 and POLD2 and POLD4) or (POLA2 and POLA1) or (POLA2 and POLD1 and POLD3 and POLE2 and POLA1 and POLD2 and POLE4 and POLE3 and POLD4 and POLE) or REV3L or POLQ or POLB or POLI or RFC5 or TENT4A or POLK or POLM or MYBBP1A or POLG or POLL or POLH or POLG2.
- pmet_HMR_7160 [cytosol] + 0.0067751 prot_Q9NR33 [extracellular] + 0.0067751 prot_Q9NRF9 [extracellular] → DNA [cytosol] + PPi [cytosol]. (No1), encoded by POLE4 and POLE3.
- DNA + H2O → pmet_HMR_7163 in the cytosol. (arm), encoded by (RAD1 and RAD9A) or ENSG00000164053 or TREX1.
- pmet_HMR_7163 [cytosol] + 0.0010643 prot_O60671 [extracellular] + 0.0010643 prot_Q99638 [extracellular] → 0.3 dAMP [cytosol] + 0.2 dCMP [cytosol] + 0.2 dGMP [cytosol] + 0.3 dTMP [cytosol] + H+ [cytosol]. (No1), encoded by RAD1 and RAD9A.
- dCMP [cytosol] + H2O [cytosol] + 2.8935e-07 prot_P32321 [extracellular] → dUMP [cytosol] + NH3 [cytosol]. (No1), encoded by DCTD.
- ATP [cytosol] + dUMP [cytosol] + 5.787e-05 prot_P23919 [extracellular] → ADP [cytosol] + dUDP [cytosol]. (reversible) (No1), encoded by DTYMK.
- dUDP [cytosol] + H2O [cytosol] + 4.2735e-06 prot_P33316 [extracellular] → dUMP [cytosol] + H+ [cytosol] + Pi [cytosol]. (No1), encoded by DUT.
- ADP [cytosol] + dUDP [cytosol] + 5.787e-05 prot_P23919 [extracellular] → ATP [cytosol] + dUMP [cytosol]. (No1), encoded by DTYMK.
- dCMP [cytosol] + dGTP [cytosol] + 3.8052e-06 prot_P30085 [extracellular] → dCDP [cytosol] + dGDP [cytosol]. (reversible) (No1), encoded by CMPK1.
- dCDP [cytosol] + H2O [cytosol] + 2.9869e-05 prot_Q9H773 [extracellular] → dCMP [cytosol] + H+ [cytosol] + Pi [cytosol]. (No1), encoded by DCTPP1.
- dCMP [cytosol] + dCTP [cytosol] + 3.8052e-06 prot_P30085 [extracellular] → 2 dCDP [cytosol]. (reversible) (No1), encoded by CMPK1.
- dCDP [cytosol] + UDP [cytosol] + 1.4775e-06 prot_P30085 [extracellular] → dCTP [cytosol] + UMP [cytosol]. (No1), encoded by CMPK1.
- dCTP [cytosol] + UMP [cytosol] + 1.4775e-06 prot_P30085 [extracellular] → dCDP [cytosol] + UDP [cytosol]. (reversible) (No1), encoded by CMPK1.
- dCDP [cytosol] + dGDP [cytosol] + 1.4775e-06 prot_P30085 [extracellular] → dCMP [cytosol] + dGTP [cytosol]. (No1), encoded by CMPK1.
- dATP [cytosol] + dCMP [cytosol] + 3.8052e-06 prot_P30085 [extracellular] → dADP [cytosol] + dCDP [cytosol]. (reversible) (No1), encoded by CMPK1.
- dADP [cytosol] + UDP [cytosol] + 1.4775e-06 prot_P30085 [extracellular] → dATP [cytosol] + UMP [cytosol]. (No1), encoded by CMPK1.
- dATP [cytosol] + UMP [cytosol] + 1.4775e-06 prot_P30085 [extracellular] → dADP [cytosol] + UDP [cytosol]. (reversible) (No1), encoded by CMPK1.
- dADP [cytosol] + dCDP [cytosol] + 1.4775e-06 prot_P30085 [extracellular] → dATP [cytosol] + dCMP [cytosol]. (No1), encoded by CMPK1.
- CMP [cytosol] + dATP [cytosol] + 2.1368e-06 prot_P30085 [extracellular] → CDP [cytosol] + dADP [cytosol]. (reversible) (No1), encoded by CMPK1.
- CDP [cytosol] + GDP [cytosol] + 7.3099e-06 prot_P30085 [extracellular] → CMP [cytosol] + GTP [cytosol]. (No1), encoded by CMPK1.
- ADP [cytosol] + CDP [cytosol] + 1.4775e-06 prot_P30085 [extracellular] → ATP [cytosol] + CMP [cytosol]. (No1), encoded by CMPK1.
- 0.18 ADP + 0.3 CDP + 0.34 GDP + 0.18 UDP → pmet_HMR_7162 in the cytosol. (arm), encoded by (POLR3G or POLR3GL) and (PAPOLA or PAPOLG or TENT2) and (TUT7 or TUT4 or TUT1) and POLR2J and POLR3B and POLR2B and POLR3E and POLR1H and POLR1A and POLR2E and POLRMT and POLR2F and POLR3H and POLR2C and POLR2I and MTPAP and POLR1B and POLR3F and POLR1E and POLR2D and POLR2K and POLR3A and POLR3K and POLR2H and POLR2G and POLR3D and POLR1C and POLR2L and ENSG00000181222 and POLR3C and ENSG00000186184.
- 0.0015432 prot_O15318 [extracellular] + pmet_HMR_7162 [cytosol] → Pi [cytosol] + RNA [cytosol]. (No1), encoded by POLR3G.
- H2O + RNA → pmet_HMR_7164 in the cytosol. (arm), encoded by (RAD1 and RAD9A) or ENSG00000164053 or TREX1.
- 0.0010643 prot_O60671 [extracellular] + 0.0010643 prot_Q99638 [extracellular] + pmet_HMR_7164 [cytosol] → 0.18 AMP [cytosol] + 0.3 CMP [cytosol] + 0.34 GMP [cytosol] + H+ [cytosol] + 0.18 UMP [cytosol]. (No1), encoded by RAD1 and RAD9A.
- CTP [cytosol] + UMP [cytosol] + 1.4775e-06 prot_P30085 [extracellular] → CDP [cytosol] + UDP [cytosol]. (reversible) (No1), encoded by CMPK1.
- CDP [cytosol] + UDP [cytosol] + 1.4775e-06 prot_P30085 [extracellular] → CTP [cytosol] + UMP [cytosol]. (No1), encoded by CMPK1.
- 0.18 ATP + 0.3 CTP + 0.34 GTP + 0.18 UTP → pmet_HMR_7161 in the cytosol. (arm), encoded by (POLR3G or POLR3GL) and (PAPOLA or PAPOLG or TENT2) and (TUT7 or TUT4 or TUT1) and POLR2J and POLR3B and POLR2B and POLR3E and POLR1H and POLR1A and POLR2E and POLRMT and POLR2F and POLR3H and POLR2C and POLR2I and MTPAP and POLR1B and POLR3F and POLR1E and POLR2D and POLR2K and POLR3A and POLR3K and POLR2H and POLR2G and POLR3D and POLR1C and POLR2L and ENSG00000181222 and POLR3C and ENSG00000186184.
- pmet_HMR_7161 [cytosol] + 9.2764e-07 prot_O15318 [extracellular] → PPi [cytosol] + RNA [cytosol]. (No1), encoded by POLR3G.
- pmet_HMR_7161 [cytosol] + 0.00051546 prot_P51003 [extracellular] + 0.00051546 prot_Q9BT43 [extracellular] → PPi [cytosol] + RNA [cytosol]. (No2), encoded by POLR3GL and PAPOLA.
- pmet_HMR_7161 [cytosol] + 0.00051546 prot_Q9BWT3 [extracellular] → PPi [cytosol] + RNA [cytosol]. (No3), encoded by PAPOLG.
- pmet_HMR_7161 [cytosol] + 0.00051546 prot_Q5VYS8 [extracellular] + 0.00051546 prot_Q6PIY7 [extracellular] → PPi [cytosol] + RNA [cytosol]. (No4), encoded by TENT2 and TUT7.
- pmet_HMR_7161 [cytosol] + 0.091174 prot_Q5TAX3 [extracellular] → PPi [cytosol] + RNA [cytosol]. (No5), encoded by TUT4.
- 9.2764e-07 prot_Q9Y535 [extracellular] + pmet_HMR_7161 [cytosol] + 9.2764e-07 prot_O00411 [extracellular] + 9.2764e-07 prot_O14802 [extracellular] + 9.2764e-07 prot_O15160 [extracellular] + 9.2764e-07 prot_O15514 [extracellular] + 9.2764e-07 prot_O95602 [extracellular] + 9.2764e-07 prot_P05423 [extracellular] + 9.2764e-07 prot_P19387 [extracellular] + 9.2764e-07 prot_P19388 [extracellular] + 9.2764e-07 prot_P24928 [extracellular] + 9.2764e-07 prot_P30876 [extracellular] + 9.2764e-07 prot_P36954 [extracellular] + 9.2764e-07 prot_P52434 [extracellular] + 9.2764e-07 prot_P52435 [extracellular] + 9.2764e-07 prot_P53803 [extracellular] + 9.2764e-07 prot_P61218 [extracellular] + 9.2764e-07 prot_P62487 [extracellular] + 9.2764e-07 prot_P62875 [extracellular] + 9.2764e-07 prot_Q9BUI4 [extracellular] + 9.2764e-07 prot_Q9GZS1 [extracellular] + 9.2764e-07 prot_Q9H1D9 [extracellular] + 9.2764e-07 prot_Q9H6E5 [extracellular] + 9.2764e-07 prot_Q9H9Y6 [extracellular] + 9.2764e-07 prot_Q9NVU0 [extracellular] + 9.2764e-07 prot_Q9NVV4 [extracellular] + 9.2764e-07 prot_Q9NW08 [extracellular] + 9.2764e-07 prot_Q9P1U0 [extracellular] + 9.2764e-07 prot_Q9Y2Y1 [extracellular] → PPi [cytosol] + RNA [cytosol]. (No6), encoded by TUT1 and POLR2J and POLR3B and POLR2B and POLR3E and POLR1H and POLR1A and POLR2E and POLRMT and POLR2F and POLR3H and POLR2C and POLR2I and MTPAP and POLR1B and POLR3F and POLR1E and POLR2D and POLR2K and POLR3A and POLR3K and POLR2H and POLR2G and POLR3D and POLR1C and POLR2L and ENSG00000181222 and POLR3C.
- CTP [cytosol] + dCMP [cytosol] + 3.8052e-06 prot_P30085 [extracellular] → CDP [cytosol] + dCDP [cytosol]. (reversible) (No1), encoded by CMPK1.
- CDP [cytosol] + dGDP [cytosol] + 1.4775e-06 prot_P30085 [extracellular] → CMP [cytosol] + dGTP [cytosol]. (No1), encoded by CMPK1.
- dGTP [cytosol] + UMP [cytosol] + 1.4775e-06 prot_P30085 [extracellular] → dGDP [cytosol] + UDP [cytosol]. (reversible) (No1), encoded by CMPK1.
- dGDP [cytosol] + UDP [cytosol] + 1.4775e-06 prot_P30085 [extracellular] → dGTP [cytosol] + UMP [cytosol]. (No1), encoded by CMPK1.
- CMP [cytosol] + dGTP [cytosol] + 2.1368e-06 prot_P30085 [extracellular] → CDP [cytosol] + dGDP [cytosol]. (reversible) (No1), encoded by CMPK1.
- CDP [cytosol] + dCDP [cytosol] + 1.4775e-06 prot_P30085 [extracellular] → CTP [cytosol] + dCMP [cytosol]. (No1), encoded by CMPK1.
- CMP [cytosol] + CTP [cytosol] + 2.1368e-06 prot_P30085 [extracellular] → 2 CDP [cytosol]. (reversible) (No1), encoded by CMPK1.
- 2 CDP [cytosol] + 1.4775e-06 prot_P30085 [extracellular] → CMP [cytosol] + CTP [cytosol]. (No1), encoded by CMPK1.
- CDP [cytosol] + UDP [cytosol] + 1.4775e-06 prot_P30085 [extracellular] → CMP [cytosol] + UTP [cytosol]. (No1), encoded by CMPK1.
- UMP [cytosol] + UTP [cytosol] + 1.4775e-06 prot_P30085 [extracellular] → 2 UDP [cytosol]. (reversible) (No1), encoded by CMPK1.
- dCMP [cytosol] + UTP [cytosol] + 3.8052e-06 prot_P30085 [extracellular] → dCDP [cytosol] + UDP [cytosol]. (reversible) (No1), encoded by CMPK1.
- 2 dCDP [cytosol] + 1.4775e-06 prot_P30085 [extracellular] → dCMP [cytosol] + dCTP [cytosol]. (No1), encoded by CMPK1.
- dCMP [cytosol] + GTP [cytosol] + 5.623e-06 prot_Q9Y6K8 [extracellular] → dCDP [cytosol] + GDP [cytosol]. (reversible) (No1), encoded by AK5.
- dCDP [cytosol] + UDP [cytosol] + 1.4775e-06 prot_P30085 [extracellular] → dCMP [cytosol] + UTP [cytosol]. (No1), encoded by CMPK1.
- CMP [cytosol] + UTP [cytosol] + 2.1368e-06 prot_P30085 [extracellular] → CDP [cytosol] + UDP [cytosol]. (reversible) (No1), encoded by CMPK1.
- CDP [cytosol] + dADP [cytosol] + 1.4775e-06 prot_P30085 [extracellular] → CMP [cytosol] + dATP [cytosol]. (No1), encoded by CMPK1.
- CDP [cytosol] + dCDP [cytosol] + 1.4775e-06 prot_P30085 [extracellular] → CMP [cytosol] + dCTP [cytosol]. (No1), encoded by CMPK1.
- CMP [cytosol] + dCTP [cytosol] + 2.1368e-06 prot_P30085 [extracellular] → CDP [cytosol] + dCDP [cytosol]. (reversible) (No1), encoded by CMPK1.
- dCDP [cytosol] + GDP [cytosol] + 7.3099e-06 prot_Q9Y6K8 [extracellular] → dCMP [cytosol] + GTP [cytosol]. (No1), encoded by AK5.
- GTP [cytosol] + UMP [cytosol] + 1.4775e-06 prot_P30085 [extracellular] → GDP [cytosol] + UDP [cytosol]. (reversible) (No1), encoded by CMPK1.
- 0.0010643 prot_Q8WXE1 [extracellular] + pmet_HMR_7164 [cytosol] → 0.18 AMP [cytosol] + 0.3 CMP [cytosol] + 0.34 GMP [cytosol] + H+ [cytosol] + 0.18 UMP [cytosol]. (No2), encoded by ENSG00000164053.
- 0.0010643 prot_Q9NSU2 [extracellular] + pmet_HMR_7164 [cytosol] → 0.18 AMP [cytosol] + 0.3 CMP [cytosol] + 0.34 GMP [cytosol] + H+ [cytosol] + 0.18 UMP [cytosol]. (No3), encoded by TREX1.
- 0.0015432 prot_P51003 [extracellular] + 0.0015432 prot_Q9BT43 [extracellular] + pmet_HMR_7162 [cytosol] → Pi [cytosol] + RNA [cytosol]. (No2), encoded by POLR3GL and PAPOLA.
- 0.0015432 prot_Q9BWT3 [extracellular] + pmet_HMR_7162 [cytosol] → Pi [cytosol] + RNA [cytosol]. (No3), encoded by PAPOLG.
- 0.0015432 prot_Q5VYS8 [extracellular] + 0.0015432 prot_Q6PIY7 [extracellular] + pmet_HMR_7162 [cytosol] → Pi [cytosol] + RNA [cytosol]. (No4), encoded by TENT2 and TUT7.
- 0.30391 prot_Q5TAX3 [extracellular] + pmet_HMR_7162 [cytosol] → Pi [cytosol] + RNA [cytosol]. (No5), encoded by TUT4.
- 0.0015432 prot_Q9Y535 [extracellular] + 0.0015432 prot_O00411 [extracellular] + 0.0015432 prot_O14802 [extracellular] + 0.0015432 prot_O15160 [extracellular] + 0.0015432 prot_O15514 [extracellular] + 0.0015432 prot_O95602 [extracellular] + 0.0015432 prot_P05423 [extracellular] + 0.0015432 prot_P19387 [extracellular] + 0.0015432 prot_P19388 [extracellular] + 0.0015432 prot_P24928 [extracellular] + 0.0015432 prot_P30876 [extracellular] + 0.0015432 prot_P36954 [extracellular] + 0.0015432 prot_P52434 [extracellular] + 0.0015432 prot_P52435 [extracellular] + 0.0015432 prot_P53803 [extracellular] + 0.0015432 prot_P61218 [extracellular] + 0.0015432 prot_P62487 [extracellular] + 0.0015432 prot_P62875 [extracellular] + 0.0015432 prot_Q9BUI4 [extracellular] + 0.0015432 prot_Q9GZS1 [extracellular] + 0.0015432 prot_Q9H1D9 [extracellular] + 0.0015432 prot_Q9H6E5 [extracellular] + 0.0015432 prot_Q9H9Y6 [extracellular] + 0.0015432 prot_Q9NVU0 [extracellular] + 0.0015432 prot_Q9NVV4 [extracellular] + 0.0015432 prot_Q9NW08 [extracellular] + 0.0015432 prot_Q9P1U0 [extracellular] + 0.0015432 prot_Q9Y2Y1 [extracellular] + pmet_HMR_7162 [cytosol] → Pi [cytosol] + RNA [cytosol]. (No6), encoded by TUT1 and POLR2J and POLR3B and POLR2B and POLR3E and POLR1H and POLR1A and POLR2E and POLRMT and POLR2F and POLR3H and POLR2C and POLR2I and MTPAP and POLR1B and POLR3F and POLR1E and POLR2D and POLR2K and POLR3A and POLR3K and POLR2H and POLR2G and POLR3D and POLR1C and POLR2L and ENSG00000181222 and POLR3C.
- pmet_HMR_7163 [cytosol] + 0.0010643 prot_Q8WXE1 [extracellular] → 0.3 dAMP [cytosol] + 0.2 dCMP [cytosol] + 0.2 dGMP [cytosol] + 0.3 dTMP [cytosol] + H+ [cytosol]. (No2), encoded by ENSG00000164053.
- pmet_HMR_7163 [cytosol] + 0.0010643 prot_Q9NSU2 [extracellular] → 0.3 dAMP [cytosol] + 0.2 dCMP [cytosol] + 0.2 dGMP [cytosol] + 0.3 dTMP [cytosol] + H+ [cytosol]. (No3), encoded by TREX1.
- pmet_HMR_7160 [cytosol] + 0.0067751 prot_P28340 [extracellular] + 0.0067751 prot_P49005 [extracellular] + 0.0067751 prot_Q15054 [extracellular] + 0.0067751 prot_Q9HCU8 [extracellular] → DNA [cytosol] + PPi [cytosol]. (No2), encoded by POLD1 and POLD3 and POLD2 and POLD4.
- pmet_HMR_7160 [cytosol] + 0.0067751 prot_P09884 [extracellular] + 0.0067751 prot_Q14181 [extracellular] → DNA [cytosol] + PPi [cytosol]. (No3), encoded by POLA2 and POLA1.
- pmet_HMR_7160 [cytosol] + 0.0067751 prot_Q9NR33 [extracellular] + 0.0067751 prot_Q9NRF9 [extracellular] + 0.0067751 prot_P28340 [extracellular] + 0.0067751 prot_P49005 [extracellular] + 0.0067751 prot_Q15054 [extracellular] + 0.0067751 prot_Q9HCU8 [extracellular] + 0.0067751 prot_P09884 [extracellular] + 0.0067751 prot_Q14181 [extracellular] + 0.0067751 prot_P56282 [extracellular] + 0.0067751 prot_Q07864 [extracellular] → DNA [cytosol] + PPi [cytosol]. (No4), encoded by POLA2 and POLD1 and POLD3 and POLE2 and POLA1 and POLD2 and POLE4 and POLE3 and POLD4 and POLE.
- pmet_HMR_7160 [cytosol] + 0.0067751 prot_O60673 [extracellular] → DNA [cytosol] + PPi [cytosol]. (No5), encoded by REV3L.
- pmet_HMR_7160 [cytosol] + 0.0067751 prot_O75417 [extracellular] → DNA [cytosol] + PPi [cytosol]. (No6), encoded by POLQ.
- pmet_HMR_7160 [cytosol] + 0.0067751 prot_P06746 [extracellular] → DNA [cytosol] + PPi [cytosol]. (No7), encoded by POLB.
- pmet_HMR_7160 [cytosol] + 0.0067751 prot_Q9UNA4 [extracellular] → DNA [cytosol] + PPi [cytosol]. (No8), encoded by POLI.
- pmet_HMR_7160 [cytosol] + 0.0067751 prot_P40937 [extracellular] → DNA [cytosol] + PPi [cytosol]. (No9), encoded by RFC5.
- pmet_HMR_7160 [cytosol] + 0.0015432 prot_Q5XG87 [extracellular] → DNA [cytosol] + PPi [cytosol]. (No10), encoded by TENT4A.
- pmet_HMR_7160 [cytosol] + 0.0067751 prot_Q9UBT6 [extracellular] → DNA [cytosol] + PPi [cytosol]. (No11), encoded by POLK.
- pmet_HMR_7160 [cytosol] + 0.0067751 prot_Q9NP87 [extracellular] → DNA [cytosol] + PPi [cytosol]. (No12), encoded by POLM.
- pmet_HMR_7160 [cytosol] + 0.0067751 prot_Q9BQG0 [extracellular] → DNA [cytosol] + PPi [cytosol]. (No13), encoded by MYBBP1A.
- pmet_HMR_7160 [cytosol] + 0.0067751 prot_P54098 [extracellular] → DNA [cytosol] + PPi [cytosol]. (No14), encoded by POLG.
- pmet_HMR_7160 [cytosol] + 0.0067751 prot_Q9UGP5 [extracellular] → DNA [cytosol] + PPi [cytosol]. (No15), encoded by POLL.
- pmet_HMR_7160 [cytosol] + 0.0067751 prot_Q9Y253 [extracellular] → DNA [cytosol] + PPi [cytosol]. (No16), encoded by POLH.
- pmet_HMR_7160 [cytosol] + 0.0067751 prot_Q9UHN1 [extracellular] → DNA [cytosol] + PPi [cytosol]. (No17), encoded by POLG2.
- 10-formyl-THF [cytosol] + GAR [cytosol] + 3.7037e-05 prot_P22102 [extracellular] → H+ [cytosol] + N-formyl-GAR [cytosol] + THF [cytosol]. (No1), encoded by GART.
- AMP + H2O → pmet_HMR_7713 in the lysosome. (arm), encoded by NT5C2 or NT5C3A or NT5C or NT5E or NT5C3B.
- 9.6117e-07 prot_P49902 [extracellular] + pmet_HMR_7713 [lysosome] → adenosine [lysosome] + Pi [lysosome]. (No1), encoded by NT5C2.
- 9.6117e-07 prot_Q9H0P0 [extracellular] + pmet_HMR_7713 [lysosome] → adenosine [lysosome] + Pi [lysosome]. (No2), encoded by NT5C3A.
- 5.5556e-06 prot_Q8TCD5 [extracellular] + pmet_HMR_7713 [lysosome] → adenosine [lysosome] + Pi [lysosome]. (No3), encoded by NT5C.
- 9.6117e-07 prot_P21589 [extracellular] + pmet_HMR_7713 [lysosome] → adenosine [lysosome] + Pi [lysosome]. (No4), encoded by NT5E.
- 9.6117e-07 prot_Q969T7 [extracellular] + pmet_HMR_7713 [lysosome] → adenosine [lysosome] + Pi [lysosome]. (No5), encoded by NT5C3B.
- H2O + UMP → pmet_HMR_7716 in the lysosome. (arm), encoded by NT5C2 or NT5C3A or NT5C or NT5E or NT5C3B.
- 9.6117e-07 prot_P49902 [extracellular] + pmet_HMR_7716 [lysosome] → Pi [lysosome] + uridine [lysosome]. (No1), encoded by NT5C2.
- 9.6117e-07 prot_Q9H0P0 [extracellular] + pmet_HMR_7716 [lysosome] → Pi [lysosome] + uridine [lysosome]. (No2), encoded by NT5C3A.
- 2.8607e-07 prot_Q8TCD5 [extracellular] + pmet_HMR_7716 [lysosome] → Pi [lysosome] + uridine [lysosome]. (No3), encoded by NT5C.
- 9.6117e-07 prot_P21589 [extracellular] + pmet_HMR_7716 [lysosome] → Pi [lysosome] + uridine [lysosome]. (No4), encoded by NT5E.
- 9.6117e-07 prot_Q969T7 [extracellular] + pmet_HMR_7716 [lysosome] → Pi [lysosome] + uridine [lysosome]. (No5), encoded by NT5C3B.
- CMP + H2O → pmet_HMR_7721 in the lysosome. (arm), encoded by NT5C2 or NT5C3A or NT5C or NT5E or NT5C3B.
- 9.6117e-07 prot_P49902 [extracellular] + pmet_HMR_7721 [lysosome] → cytidine [lysosome] + Pi [lysosome]. (No1), encoded by NT5C2.
- 9.6117e-07 prot_Q9H0P0 [extracellular] + pmet_HMR_7721 [lysosome] → cytidine [lysosome] + Pi [lysosome]. (No2), encoded by NT5C3A.
- 2.8607e-07 prot_Q8TCD5 [extracellular] + pmet_HMR_7721 [lysosome] → cytidine [lysosome] + Pi [lysosome]. (No3), encoded by NT5C.
- 9.6117e-07 prot_P21589 [extracellular] + pmet_HMR_7721 [lysosome] → cytidine [lysosome] + Pi [lysosome]. (No4), encoded by NT5E.
- 9.6117e-07 prot_Q969T7 [extracellular] + pmet_HMR_7721 [lysosome] → cytidine [lysosome] + Pi [lysosome]. (No5), encoded by NT5C3B.
- dTMP + H2O → pmet_HMR_7725 in the lysosome. (arm), encoded by NT5C2 or NT5C3A or NT5C or NT5E or NT5C3B.
- 9.6117e-07 prot_P49902 [extracellular] + pmet_HMR_7725 [lysosome] → Pi [lysosome] + thymidine [lysosome]. (No1), encoded by NT5C2.
- 9.6117e-07 prot_Q9H0P0 [extracellular] + pmet_HMR_7725 [lysosome] → Pi [lysosome] + thymidine [lysosome]. (No2), encoded by NT5C3A.
- 4.5687e-05 prot_Q8TCD5 [extracellular] + pmet_HMR_7725 [lysosome] → Pi [lysosome] + thymidine [lysosome]. (No3), encoded by NT5C.
- 9.6117e-07 prot_P21589 [extracellular] + pmet_HMR_7725 [lysosome] → Pi [lysosome] + thymidine [lysosome]. (No4), encoded by NT5E.
- 9.6117e-07 prot_Q969T7 [extracellular] + pmet_HMR_7725 [lysosome] → Pi [lysosome] + thymidine [lysosome]. (No5), encoded by NT5C3B.
- GMP + H2O → pmet_HMR_7728 in the lysosome. (arm), encoded by NT5C2 or NT5C3A or NT5C or NT5E or NT5C3B.
- 9.6117e-07 prot_P49902 [extracellular] + pmet_HMR_7728 [lysosome] → guanosine [lysosome] + Pi [lysosome]. (No1), encoded by NT5C2.
- 9.6117e-07 prot_Q9H0P0 [extracellular] + pmet_HMR_7728 [lysosome] → guanosine [lysosome] + Pi [lysosome]. (No2), encoded by NT5C3A.
- 2.8607e-07 prot_Q8TCD5 [extracellular] + pmet_HMR_7728 [lysosome] → guanosine [lysosome] + Pi [lysosome]. (No3), encoded by NT5C.
- 9.6117e-07 prot_P21589 [extracellular] + pmet_HMR_7728 [lysosome] → guanosine [lysosome] + Pi [lysosome]. (No4), encoded by NT5E.
- 9.6117e-07 prot_Q969T7 [extracellular] + pmet_HMR_7728 [lysosome] → guanosine [lysosome] + Pi [lysosome]. (No5), encoded by NT5C3B.
- ADP [cytosol] + GDP [cytosol] + 3.5476e-07 prot_Q9Y6K8 [extracellular] → AMP [cytosol] + GTP [cytosol]. (No1), encoded by AK5.
- ADP [mitochondria] + GDP [mitochondria] + 2.3742e-06 prot_Q9UIJ7 [extracellular] → AMP [mitochondria] + GTP [mitochondria]. (No1), encoded by AK3.
- 2 UDP [cytosol] + 1.4775e-06 prot_P30085 [extracellular] → UMP [cytosol] + UTP [cytosol]. (No1), encoded by CMPK1.
- 2 UDP [nucleus] + 1.4775e-06 prot_P30085 [extracellular] → UMP [nucleus] + UTP [nucleus]. (No1), encoded by CMPK1.
- CTP [nucleus] + UMP [nucleus] + 1.4775e-06 prot_P30085 [extracellular] → CDP [nucleus] + UDP [nucleus]. (reversible) (No1), encoded by CMPK1.
- CDP [nucleus] + UDP [nucleus] + 1.4775e-06 prot_P30085 [extracellular] → CTP [nucleus] + UMP [nucleus]. (No1), encoded by CMPK1.
- ADP + CTP → pmet_HMR_7885 in the nucleus. (arm), encoded by NME1-NME2 or NME1 or NME2.
- 1.213e-06 prot_P15531 [extracellular] + pmet_HMR_7885 [nucleus] → ATP [nucleus] + CDP [nucleus]. (No1), encoded by NME1.
- CDP [nucleus] + dGDP [nucleus] + 1.4775e-06 prot_P30085 [extracellular] → CMP [nucleus] + dGTP [nucleus]. (No1), encoded by CMPK1.
- ADP + dGTP → pmet_HMR_7888 in the nucleus. (arm), encoded by NME1-NME2 or NME1 or NME2.
- 1.9841e-07 prot_P15531 [extracellular] + pmet_HMR_7888 [nucleus] → ATP [nucleus] + dGDP [nucleus]. (No1), encoded by NME1.
- dGDP [nucleus] + UDP [nucleus] + 1.4775e-06 prot_P30085 [extracellular] → dGTP [nucleus] + UMP [nucleus]. (No1), encoded by CMPK1.
- dGTP [nucleus] + UMP [nucleus] + 1.4775e-06 prot_P30085 [extracellular] → dGDP [nucleus] + UDP [nucleus]. (reversible) (No1), encoded by CMPK1.
- dCDP [nucleus] + dGDP [nucleus] + 1.4775e-06 prot_P30085 [extracellular] → dCMP [nucleus] + dGTP [nucleus]. (No1), encoded by CMPK1.
- ADP [nucleus] + dCMP [nucleus] + H+ [nucleus] + 8.5208e-05 prot_P27707 [extracellular] → ATP [nucleus] + deoxycytidine [nucleus]. (No1), encoded by DCK.
- ATP [nucleus] + deoxycytidine [nucleus] + 0.00069444 prot_P27707 [extracellular] → ADP [nucleus] + dCMP [nucleus] + H+ [nucleus]. (reversible) (No1), encoded by DCK.
- dCMP [nucleus] + H+ [nucleus] + UDP [nucleus] + 8.5208e-05 prot_P27707 [extracellular] → deoxycytidine [nucleus] + UTP [nucleus]. (No1), encoded by DCK.
- deoxycytidine [nucleus] + UTP [nucleus] + 0.0015518 prot_P27707 [extracellular] → dCMP [nucleus] + H+ [nucleus] + UDP [nucleus]. (reversible) (No1), encoded by DCK.
- dCMP [nucleus] + dGTP [nucleus] + 3.8052e-06 prot_P30085 [extracellular] → dCDP [nucleus] + dGDP [nucleus]. (reversible) (No1), encoded by CMPK1.
- dCDP [nucleus] + UDP [nucleus] + 1.4775e-06 prot_P30085 [extracellular] → dCTP [nucleus] + UMP [nucleus]. (No1), encoded by CMPK1.
- ADP + dCTP → pmet_HMR_7891 in the nucleus. (arm), encoded by NME1-NME2 or NME1 or NME2.
- 1.9841e-07 prot_P15531 [extracellular] + pmet_HMR_7891 [nucleus] → ATP [nucleus] + dCDP [nucleus]. (No1), encoded by NME1.
- 2 dCDP [nucleus] + 1.4775e-06 prot_P30085 [extracellular] → dCMP [nucleus] + dCTP [nucleus]. (No1), encoded by CMPK1.
- dCMP [nucleus] + dCTP [nucleus] + 3.8052e-06 prot_P30085 [extracellular] → 2 dCDP [nucleus]. (reversible) (No1), encoded by CMPK1.
- dADP [nucleus] + dCDP [nucleus] + 1.4775e-06 prot_P30085 [extracellular] → dATP [nucleus] + dCMP [nucleus]. (No1), encoded by CMPK1.
- ADP + dATP → pmet_HMR_7892 in the nucleus. (arm), encoded by NME1-NME2 or NME1 or NME2.
- 1.9841e-07 prot_P15531 [extracellular] + pmet_HMR_7892 [nucleus] → ATP [nucleus] + dADP [nucleus]. (No1), encoded by NME1.
- dADP [nucleus] + UDP [nucleus] + 1.4775e-06 prot_P30085 [extracellular] → dATP [nucleus] + UMP [nucleus]. (No1), encoded by CMPK1.
- dATP [nucleus] + UMP [nucleus] + 1.4775e-06 prot_P30085 [extracellular] → dADP [nucleus] + UDP [nucleus]. (reversible) (No1), encoded by CMPK1.
- CDP [nucleus] + dADP [nucleus] + 1.4775e-06 prot_P30085 [extracellular] → CMP [nucleus] + dATP [nucleus]. (No1), encoded by CMPK1.
- dATP [nucleus] + dCMP [nucleus] + 3.8052e-06 prot_P30085 [extracellular] → dADP [nucleus] + dCDP [nucleus]. (reversible) (No1), encoded by CMPK1.
- ATP + dADP → pmet_HMR_7892_REV in the nucleus. (reversible) (arm), encoded by NME1-NME2 or NME1 or NME2.
- 1.0522e-06 prot_P15531 [extracellular] + pmet_HMR_7892_REV [nucleus] → ADP [nucleus] + dATP [nucleus]. (reversible) (No1), encoded by NME1.
- CMP [nucleus] + dATP [nucleus] + 2.1368e-06 prot_P30085 [extracellular] → CDP [nucleus] + dADP [nucleus]. (reversible) (No1), encoded by CMPK1.
- ADP [nucleus] + CDP [nucleus] + 1.4775e-06 prot_P30085 [extracellular] → ATP [nucleus] + CMP [nucleus]. (No1), encoded by CMPK1.
- CDP [nucleus] + dCDP [nucleus] + 1.4775e-06 prot_P30085 [extracellular] → CTP [nucleus] + dCMP [nucleus]. (No1), encoded by CMPK1.
- CTP [nucleus] + dCMP [nucleus] + 3.8052e-06 prot_P30085 [extracellular] → CDP [nucleus] + dCDP [nucleus]. (reversible) (No1), encoded by CMPK1.
- CDP [nucleus] + GDP [nucleus] + 7.3099e-06 prot_P30085 [extracellular] → CMP [nucleus] + GTP [nucleus]. (No1), encoded by CMPK1.
- 2 CDP [nucleus] + 1.4775e-06 prot_P30085 [extracellular] → CMP [nucleus] + CTP [nucleus]. (No1), encoded by CMPK1.
- CMP [nucleus] + CTP [nucleus] + 2.1368e-06 prot_P30085 [extracellular] → 2 CDP [nucleus]. (reversible) (No1), encoded by CMPK1.
- CDP [nucleus] + UDP [nucleus] + 1.4775e-06 prot_P30085 [extracellular] → CMP [nucleus] + UTP [nucleus]. (No1), encoded by CMPK1.
- ADP + UTP → pmet_HMR_7884 in the nucleus. (arm), encoded by NME1-NME2 or NME1 or NME2.
- 1.9841e-07 prot_P15531 [extracellular] + pmet_HMR_7884 [nucleus] → ATP [nucleus] + UDP [nucleus]. (No1), encoded by NME1.
- 1.9841e-07 prot_P22392 [extracellular] + pmet_HMR_7884 [nucleus] → ATP [nucleus] + UDP [nucleus]. (No2), encoded by NME2.
- UMP [nucleus] + UTP [nucleus] + 1.4775e-06 prot_P30085 [extracellular] → 2 UDP [nucleus]. (reversible) (No1), encoded by CMPK1.
- dCMP [nucleus] + UTP [nucleus] + 3.8052e-06 prot_P30085 [extracellular] → dCDP [nucleus] + UDP [nucleus]. (reversible) (No1), encoded by CMPK1.

Subsystem: Nucleotide metabolism